AGORA2 Vallitalea sp S15: Reactions with no subsystem
Organism: Vallitalea sp S15
8 reactions and 7 genes.

1. ATP synthase (four protons for one ATP), EC 3.6.3.14
   ADP [cytosol] + 4 H+ [extracellular space] + phosphate [cytosol] => ATP [cytosol] + H2O [cytosol] + 3 H+ [cytosol]
   Genes: C1Y58_RS20670 and unknown gene and C1Y58_RS20655 and unknown gene and C1Y58_RS20665 and unknown gene and C1Y58_RS20660 and unknown genes
   MetaNetX MNXR81785

2. NADH dehydrogenase (menaquinone-8 & 0 protons), EC 1.6.5.3
   H+ + Menaquinone 8 + NADH => Menaquinol 8 + NAD+  (cytosol)
   Genes: C1Y58_RS02380 or C1Y58_RS14000
   MetaNetX MNXR83428

3. NADH dehydrogenase (ubiquinone-8 ), EC 1.6.5.3
   H+ + NADH + Ubiquinone-8 => NAD+ + Ubiquinol-8  (cytosol)
   Genes: C1Y58_RS02380 or C1Y58_RS14000
   MetaNetX MNXR83430

4. NADH dehydrogenase (ubiquinone-8 & 3.5 protons), EC 1.6.5.3
   4.5 H+ [cytosol] + NADH [cytosol] + Ubiquinone-8 [cytosol] => 3.5 H+ [extracellular space] + NAD+ [cytosol] + Ubiquinol-8 [cytosol]
   Genes: C1Y58_RS02865
   MetaNetX MNXR83431

5. NADH dehydrogenase (menaquinone-8 & 2 protons), EC 1.6.5.3
   3 H+ [cytosol] + Menaquinone 8 [cytosol] + NADH [cytosol] => 2 H+ [extracellular space] + Menaquinol 8 [cytosol] + NAD+ [cytosol]
   Genes: C1Y58_RS02865
   MetaNetX MNXR69516

6. NADH dehydrogenase (demethylmenaquinone-8 & 2.8 protons), EC 1.6.5.3
   2-Demethylmenaquinone 8 [cytosol] + 3.8 H+ [cytosol] + NADH [cytosol] => 2-Demethylmenaquinol 8 [cytosol] + 2.8 H+ [extracellular space] + NAD+ [cytosol]
   Genes: C1Y58_RS02865
   MetaNetX MNXR69517

7. NADH dehydrogenase (demethylmenaquinone-8 & 0 protons), EC 1.6.5.3
   2-Demethylmenaquinone 8 + H+ + NADH => 2-Demethylmenaquinol 8 + NAD+  (cytosol)
   Genes: C1Y58_RS02380 or C1Y58_RS14000
   MetaNetX MNXR26765

8. bio1
   0.0079397 10-Formyltetrahydrofolate + 0.0079397 2-Demethylmenaquinone 8 + 0.0079397 5-Methyltetrahydrofolate + 0.0079397 acyl carrier protein + 0.0018061 Peptidoglycan polymer (n subunits) + 0.0079397 Adenosylcobalamin + 0.0018061 Anteisoheptadecanoyllipoteichoic acid (n=24), linked, unsubstituted + 0.0018061 Anteisoheptadecanoyllipoteichoic acid (n=24), linked, N-acetyl-D-glucosamine + 0.0018061 Anteisoheptadecanoyllipoteichoic acid (n=24), linked, D-alanine substituted + 0.0018061 Anteisoheptadecanoyllipoteichoic acid (n=24), linked, glucose substituted + 0.26756 L-alanine + 0.0079397 S-Adenosyl-L-methionine + 0.1934 L-arginine + 0.14833 L-asparagine + 0.14833 L-aspartate + 41.2914 ATP + 0.0079397 calcium(2+) + 0.0079397 Chloride + 0.0085871 cardiolipin (tetraoctadecanoyl, n-C18:0) + 0.0085871 cardiolipin (14-methyl-hexadecanoyl, anteiso-C17) + 0.0085871 cardiolipin (15-methyl-hexadecanoyl, iso-C17) + 0.0079397 CoA + 0.0079397 Co2+ + 0.026124 CTP + 0.0079397 Cu2+ + 0.056954 L-cysteine + 0.017766 dATP + 0.0091116 dCTP + 0.0091116 dGTP + DNA replication + 0.017766 dTTP + 0.0079397 FAD + 0.0079397 Fe2+ + 0.0079397 Fe3+ + 0.261 L-glutamine + 0.261 L-glutamate + 0.40933 Glycine + 0.0018061 glycerol teichoic acid (n=45), linked, unsubstituted + 0.0018061 glycerol teichoic acid (n=45), linked, D-ala substituted + 0.0018061 glycerol teichoic acid (n=45), linked, glucose substituted + 0.0079397 Reduced glutathione + 0.042403 GTP + 41.257 H+ + 0.081948 L-histidine + 0.0018061 Isoheptadecanoyllipoteichoic acid (n=24), linked, unsubstituted + 0.0018061 Isoheptadecanoyllipoteichoic acid (n=24), linked, N-acetyl-D-glucosamine + 0.0018061 Isoheptadecanoyllipoteichoic acid (n=24), linked, D-alanine substituted + 0.0018061 Isoheptadecanoyllipoteichoic acid (n=24), linked, glucose substituted + 0.27043 L-isoleucine + 0.0079397 potassium + 0.34746 L-leucine + 0.3237 L-lysine + 0.1135 L-methionine + 0.0079397 magnesium + 0.0079397 Mn2+ + 0.0079397 Menaquinone 8 + 0.0079397 NAD+ + 0.0079397 NADP+ + 0.0085871 phosphatidylethanolamine (dioctadecanoyl, n-C18:0) + 0.0085871 Phosphatidylethanolamine (14-methyl-hexadecanoyl, anteiso-C17) + 0.0085871 Phosphatidylethanolamine (15-methyl-hexadecanoyl, iso-C17) + 0.0085871 Phosphatidylglycerol (dioctadecanoyl, n-C18:0) + 0.0085871 Phosphatidylglycerol (14-methyl-hexadecanoyl, anteiso-C17) + 0.0085871 Phosphatidylglycerol (15-methyl-hexadecanoyl, iso-C17) + 0.17619 L-phenylalanine + 0.0079397 Protoheme + 0.16103 L-proline + Protein biosynthesis + 0.0079397 Putrescine + 0.0079397 Pyridoxal 5-phosphate + 0.0079397 Ubiquinone-8 + 0.0079397 Riboflavin + RNA transcription + 0.21675 L-serine + 0.0079397 Siroheme + 0.0079397 sulfate + 0.0079397 Spermidine + 0.0018061 Stearoyllipoteichoic acid (n=24), linked, unsubstituted + 0.0018061 Stearoyllipoteichoic acid (n=24), linked, N-acetyl-D-glucosamine + 0.0018061 Stearoyllipoteichoic acid (n=24), linked, D-alanine substituted + 0.0018061 Stearoyllipoteichoic acid (n=24), linked, glucose substituted + 0.0018061 minor teichoic acid (acetylgalactosamine glucose phosphate, n=30) + 0.001806 teichuronic acid (GlcA + GalNac, 45 repeating unit) + 0.0079397 5,6,7,8-Tetrahydrofolate + 0.0079397 Thiamine diphosphate + 0.18684 L-threonine + 0.054496 L-tryptophan + 0.11104 L-tyrosine + 0.0018061 Undecaprenyl diphosphate + 0.001806 UDP-D-glucuronate + 0.028225 UTP + 0.30772 L-valine + 0.0079397 Zinc => 0.0072242 Peptidoglycan polymer (n-1 subunits) + 41.257 ADP + 0.0079397 apoprotein + Produced biomass + 0.0079397 Cobinamide + 0.0079397 5,6-Dimethylbenzimidazole + 45.354 H2O + 41.2491 phosphate + 0.1849 Diphosphate  (cytosol)